Cardiolipin Biosynthesis CL(10:0/a-15:0/i-19:0/20:0) (PW181545)

Organism: Homo sapiens
Category: Metabolic

Summary:
Cardiolipin (CL) is an important component of the inner mitochondrial membrane where it constitutes about 20% of the total lipid composition. It is essential for the optimal function of numerous enzymes that are involved in mitochondrial energy metabolism (Wikipedia). Cardiolipin biosynthesis occurs mainly in the mitochondria, but there also exists an alternative synthesis route for CDP-diacylglycerol that takes place in the endoplasmic reticulum. This second route may supplement this pathway. All membrane-localized enzymes are coloured dark green in the image. First, dihydroxyacetone phosphate (or glycerone phosphate) from glycolysis is used by the cytosolic enzyme glycerol-3-phosphate dehydrogenase [NAD(+)] to synthesize sn-glycerol 3-phosphate. Second, the mitochondrial outer membrane enzyme glycerol-3-phosphate acyltransferase esterifies an acyl-group to the sn-1 position of sn-glycerol 3-phosphate to form 1-acyl-sn-glycerol 3-phosphate (lysophosphatidic acid or LPA). Third, the enzyme 1-acyl-sn-glycerol-3-phosphate acyltransferase converts LPA into phosphatidic acid (PA or 1,2-diacyl-sn-glycerol 3-phosphate) by esterifying an acyl-group to the sn-2 position of the glycerol backbone. PA is then transferred to the inner mitochondrial membrane to continue cardiolipin synthesis. Fourth, magnesium-dependent phosphatidate cytidylyltransferase catalyzes the conversion of PA into CDP-diacylglycerol. Fifth, CDP-diacylglycerol--glycerol-3-phosphate 3-phosphatidyltransferase synthesizes phosphatidylglycerophosphate (PGP). Sixth, phosphatidylglycerophosphatase and protein-tyrosine phosphatase dephosphorylates PGP to form phosphatidylglycerol (PG). Last, cardiolipin synthase catalyzes the synthesis of cardiolipin by transferring a phosphatidyl group from a second CDP-diacylglycerol to PG. It requires a divalent metal cation cofactor.

References:
PMID 16678169, PMID 21173190, PMID 22409430, PMID 18238778